Path2Models BMID000000142793: Valine, leucine and isoleucine degradation
Organism: Propionibacterium acnes C1
17 reactions and 17 genes.
The model assigns no subsystems; reactions are grouped by the KEGG pathway of their KEGG reaction, so a group may be only a fragment of its pathway. Arrows are two-way because the pipeline did not curate directions.

- H2O + 3-methylbut-2-enoyl-CoA ⇌ 3-hydroxyisovaleryl-CoA in the intracellular. 3-Hydroxyisopentyl-CoA hydro-lyase (EC 4.2.1.17), encoded by PAC1_09700.
- H2O + 2-methylbut-2-enoyl-CoA ⇌ (2S,3S)-3-hydroxy-2-methylbutanoyl-CoA(4-) in the intracellular. (2S,3S)-3-Hydroxy-2-methylbutanoyl-CoA hydro-liase (EC 4.2.1.17), encoded by PAC1_09700.
- succinyl-CoA(5-) ⇌ (R)-methylmalonyl-CoA(5-) in the intracellular. (R)-Methylmalonyl-CoA CoA-carbonylmutase (EC 5.4.99.2), encoded by PAC1_03100 or PAC1_03105.
- (R)-methylmalonyl-CoA(5-) ⇌ (S)-methylmalonyl-CoA(5-) in the intracellular. Methylmalonyl-CoA epimerase (EC 5.1.99.1), encoded by PAC1_05785.
- H(+) + (S)-methylmalonyl-CoA(5-) + ADP + phosphate ⇌ ATP + bicarbonate + propionyl-CoA(4-) in the intracellular. Propanoyl-CoA:carbon-dioxide ligase (ADP-forming) (EC 6.4.1.3), encoded by PAC1_08780.
- CoA + NAD(+) + (S)-methylmalonate semialdehyde ⇌ NADH(2-) + CO(2) + propionyl-CoA(4-) in the intracellular. (S)-Methylmalonate semialdehyde:NAD+ oxidoreductase (CoA-propanoylating) (EC 1.2.1.27), encoded by PAC1_02350.
- 2 H(+) + (S)-3-methyl-2-oxovalerate + Thiamine diphosphate ⇌ CO(2) + 2-Methyl-1-hydroxybutyl-TPP in the intracellular. R07603 (EC 1.2.4.4), encoded by PAC1_06405 or PAC1_08855.
- H(+) + [Dihydrolipoyllysine-residue (2-methylpropanoyl)transferase] S-(2-methylbutanoyl)dihydrolipoyllysine + Thiamine diphosphate ⇌ 2-Methyl-1-hydroxybutyl-TPP + Enzyme N6-(lipoyl)lysine in the intracellular. R07604 (EC 1.2.4.4), encoded by PAC1_06405 or PAC1_08855.
- H(+) + NADH(2-) + Enzyme N6-(lipoyl)lysine ⇌ dihydrolipoylprotein + NAD(+) in the intracellular. enzyme N6-(dihydrolipoyl)lysine:NAD+ oxidoreductase (EC 1.8.1.4), encoded by PAC1_06405 or PAC1_08855 or PAC1_03600 or PAC1_06580 or PAC1_09725 or PAC1_09730 or PAC1_05210 or PAC1_10590 or PAC1_10595 or PAC1_10600.
- dihydrolipoylprotein + 2-methylbutanoyl-CoA ⇌ CoA + [Dihydrolipoyllysine-residue (2-methylpropanoyl)transferase] S-(2-methylbutanoyl)dihydrolipoyllysine in the intracellular. (S)-2-methylbutanoyl-CoA:enzyme N6-(dihydrolipoyl)lysine S-(2-methylbutanoyl)transferase (EC 2.3.1.168), encoded by PAC1_06405 or PAC1_08855.
- H(+) + NADH(2-) + NH4(+) + 4-methyl-2-oxopentanoate ⇌ L-leucine zwitterion + H2O + NAD(+) in the intracellular. L-leucine:NAD+ oxidoreductase (deaminating) (EC 1.4.1.9), encoded by PAC1_07185.
- 4-methyl-2-oxopentanoate + L-glutamate ⇌ L-leucine zwitterion + 2-oxoglutarate in the intracellular. L-Leucine:2-oxoglutarate aminotransferase (EC 2.6.1.42, 2.6.1.6, 2.6.1.67), encoded by PAC1_07185.
- 3-methyl-2-oxobutanoate + L-glutamate ⇌ L-valine zwitterion + 2-oxoglutarate in the intracellular. L-Valine:2-oxoglutarate aminotransferase (EC 2.6.1.42, 2.6.1.6), encoded by PAC1_07185.
- 2-oxoglutarate + L-isoleucine zwitterion ⇌ (S)-3-methyl-2-oxovalerate + L-glutamate in the intracellular. L-Isoleucine:2-oxoglutarate aminotransferase (EC 2.6.1.42, 2.6.1.67), encoded by PAC1_07185.
- H2O + L-isoleucine zwitterion + dioxygen ⇌ NH4(+) + hydrogen peroxide + (S)-3-methyl-2-oxovalerate in the intracellular. L-Isoleucine:oxygen oxidoreductase (deaminating) (EC 1.4.3.2), encoded by PAC1_07185.
- H(+) + NADH(2-) + NH4(+) + 3-methyl-2-oxobutanoate ⇌ L-valine zwitterion + H2O + NAD(+) in the intracellular. L-Valine:NAD+ oxidoreductase(deaminating) (EC 1.4.1.23, 1.4.1.9), encoded by PAC1_07185.
- H2O + methacrylyl-CoA ⇌ (S)-3-hydroxyisobutyryl-CoA in the intracellular. (S)-3-Hydroxyisobutyryl-CoA hydro-lyase (EC 4.2.1.17), encoded by PAC1_09700.